# Cardiolipin Biosynthesis CL(8:0/10:0/i-13:0/15:0) (SMP0228370)

Organism: Homo sapiens
Category: Metabolite Pathway / Metabolic

## Summary
Cardiolipin (CL) is an important component of the inner mitochondrial membrane where it constitutes about 20% of the total lipid composition. It is essential for the optimal function of numerous enzymes that are involved in mitochondrial energy metabolism (Wikipedia). Cardiolipin biosynthesis occurs mainly in the mitochondria, but there also exists an alternative synthesis route for CDP-diacylglycerol that takes place in the endoplasmic reticulum. This second route may supplement this pathway. All membrane-localized enzymes are coloured dark green in the image. First, dihydroxyacetone phosphate (or glycerone phosphate) from glycolysis is used by the cytosolic enzyme glycerol-3-phosphate dehydrogenase [NAD(+)] to synthesize sn-glycerol 3-phosphate. Second, the mitochondrial outer membrane enzyme glycerol-3-phosphate acyltransferase esterifies an acyl-group to the sn-1 position of sn-glycerol 3-phosphate to form 1-acyl-sn-glycerol 3-phosphate (lysophosphatidic acid or LPA). Third, the enzyme 1-acyl-sn-glycerol-3-phosphate acyltransferase converts LPA into phosphatidic acid (PA or 1,2-diacyl-sn-glycerol 3-phosphate) by esterifying an acyl-group to the sn-2 position of the glycerol backbone. PA is then transferred to the inner mitochondrial membrane to continue cardiolipin synthesis. Fourth, magnesium-dependent phosphatidate cytidylyltransferase catalyzes the conversion of PA into CDP-diacylglycerol. Fifth, CDP-diacylglycerol--glycerol-3-phosphate 3-phosphatidyltransferase synthesizes phosphatidylglycerophosphate (PGP). Sixth, phosphatidylglycerophosphatase and protein-tyrosine phosphatase dephosphorylates PGP to form phosphatidylglycerol (PG). Last, cardiolipin synthase catalyzes the synthesis of cardiolipin by transferring a phosphatidyl group from a second CDP-diacylglycerol to PG. It requires a divalent metal cation cofactor.

## Reactions among these elements
1. Dihydroxyacetone phosphate + NADH => Glycerol 3-phosphate + NAD; catalysed by Glycerol-3-phosphate dehydrogenase [NAD(+)], cytoplasmic (GPD1)
2. Octanoyl-CoA + Glycerol 3-phosphate => Coenzyme A + LysoPA(8:0/0:0); catalysed by Glycerol-3-phosphate acyltransferase (GPAM)

## Proteins
Glycerol-3-phosphate dehydrogenase [NAD(+)], cytoplasmic (GPD1, P21695); 1-Acyl-sn-glycerol-3-phosphate acyltransferase epsilon (AGPAT5, Q9NUQ2); Phosphatidate cytidylyltransferase 2 (CDS2, O95674); CDP-diacylglycerol--glycerol-3-phosphate 3-phosphatidyltransferase, mitochondrial (PGS1, Q32NB8); Phosphatidylglycerophosphatase and protein-tyrosine phosphatase 1 (PTPMT1, Q8WUK0); Cardiolipin synthase (CRLS1, Q9UJA2); Glycerol-3-phosphate acyltransferase

## Genes in the diagram
GPAM

## Metabolites
Coenzyme A; Cytidine monophosphate; Cytidine triphosphate; Decanoyl-CoA; Dihydroxyacetone phosphate; Glycerol 3-phosphate; Hydrogen Ion; LysoPA(8:0/0:0); NAD; NADH; Octanoyl-CoA; PA(8:0/10:0); PG(16:0/16:0); Phosphate; Pyrophosphate; Water

## References
PMID 16678169, PMID 21173190, PMID 22409430, PMID 16460752, PMID 24549054, PMID 7772607, PMID 14702039, PMID 17974005